Cardiolipin Biosynthesis CL(20:4(5Z,8Z,11Z,14Z)/14:0/22:5(7Z,10Z,13Z,16Z,19Z)/20:4(5Z,8Z,11Z,14Z)) (SMP0229336)

Organism: Homo sapiens
Category: Metabolite Pathway / Metabolic

Reactions among these elements
1. Dihydroxyacetone phosphate + NADH => Glycerol 3-phosphate + NAD; catalysed by Glycerol-3-phosphate dehydrogenase [NAD(+)], cytoplasmic (GPD1)
2. Arachidonyl-CoA + Glycerol 3-phosphate => Coenzyme A + LysoPA(20:4(5Z,8Z,11Z,14Z)/0:0); catalysed by Glycerol-3-phosphate acyltransferase (GPAM)

Proteins
Glycerol-3-phosphate dehydrogenase [NAD(+)], cytoplasmic (GPD1, P21695); 1-Acyl-sn-glycerol-3-phosphate acyltransferase epsilon (AGPAT5, Q9NUQ2); Phosphatidate cytidylyltransferase 2 (CDS2, O95674); CDP-diacylglycerol--glycerol-3-phosphate 3-phosphatidyltransferase, mitochondrial (PGS1, Q32NB8); Phosphatidylglycerophosphatase and protein-tyrosine phosphatase 1 (PTPMT1, Q8WUK0); Cardiolipin synthase (CRLS1, Q9UJA2); Glycerol-3-phosphate acyltransferase

Genes in the diagram
GPAM

Metabolites
Arachidonyl-CoA; CDP-DG(22:5(7Z,10Z,13Z,16Z,19Z)/20:4(5Z,8Z,11Z,14Z)); Coenzyme A; Cytidine monophosphate; Cytidine triphosphate; Dihydroxyacetone phosphate; Glycerol 3-phosphate; Hydrogen Ion; LysoPA(20:4(5Z,8Z,11Z,14Z)/0:0); NAD; NADH; PA(20:4(5Z,8Z,11Z,14Z)/14:0); PG(16:0/16:0); Phosphate; Pyrophosphate; Tetradecanoyl-CoA ; Water

Description
Cardiolipin (CL) is an important component of the inner mitochondrial membrane where it constitutes about 20% of the total lipid composition. It is essential for the optimal function of numerous enzymes that are involved in mitochondrial energy metabolism (Wikipedia). Cardiolipin biosynthesis occurs mainly in the mitochondria, but there also exists an alternative synthesis route for CDP-diacylglycerol that takes place in the endoplasmic reticulum. This second route may supplement this pathway. All membrane-localized enzymes are coloured dark green in the image. First, dihydroxyacetone phosphate (or glycerone phosphate) from glycolysis is used by the cytosolic enzyme glycerol-3-phosphate dehydrogenase [NAD(+)] to synthesize sn-glycerol 3-phosphate. Second, the mitochondrial outer membrane enzyme glycerol-3-phosphate acyltransferase esterifies an acyl-group to the sn-1 position of sn-glycerol 3-phosphate to form 1-acyl-sn-glycerol 3-phosphate (lysophosphatidic acid or LPA). Third, the enzyme 1-acyl-sn-glycerol-3-phosphate acyltransferase converts LPA into phosphatidic acid (PA or 1,2-diacyl-sn-glycerol 3-phosphate) by esterifying an acyl-group to the sn-2 position of the glycerol backbone. PA is then transferred to the inner mitochondrial membrane to continue cardiolipin synthesis. Fourth, magnesium-dependent phosphatidate cytidylyltransferase catalyzes the conversion of PA into CDP-diacylglycerol. Fifth, CDP-diacylglycerol--glycerol-3-phosphate 3-phosphatidyltransferase synthesizes phosphatidylglycerophosphate (PGP). Sixth, phosphatidylglycerophosphatase and protein-tyrosine phosphatase dephosphorylates PGP to form phosphatidylglycerol (PG). Last, cardiolipin synthase catalyzes the synthesis of cardiolipin by transferring a phosphatidyl group from a second CDP-diacylglycerol to PG. It requires a divalent metal cation cofactor.

References
PMID 16678169, PMID 21173190, PMID 22409430, PMID 16460752, PMID 24549054, PMID 7772607, PMID 14702039, PMID 17974005